Fatty acid biosynthesis in Lactobacillus sp. UMNPBX2
Subsystem of Lactobacillus sp. UMNPBX2 (Tjmoutinho/Lactobacillus), a genome-scale metabolic model of Lactobacillus sp. UMNPBX2. It holds 18 reactions and 5 genes.
The model file names no subsystems; reactions are grouped by the subsystem or pathway that their identifiers have in BiGG, VMH, KEGG or MetaCyc, so a group may be only a fragment of its pathway.

- NADH + 2 H+ + (2E)-Dodecenoyl-[acp] → NAD + Dodecanoyl-ACP in the cytosol. Dodecanoyl-[acyl-carrier protein]:malonyl-CoA C-acyltransferase(decarboxylating, oxoacyl- and enoyl-reducing) (EC 1.3.1.9, 2.3.1.86), encoded by 2042045_._3_._peg_._673.
- Dodecanoyl-ACP + Malonyl-acyl-carrierprotein- → CO2 + 3-oxotetradecanoyl-acp + ACP in the cytosol. dodecanoyl-[acyl-carrier-protein]:malonyl-[acyl-carrier-protein] C-acyltransferase (decarboxylating) (EC 2.3.1.179, 2.3.1.180, 2.3.1.41), encoded by (2042045_._3_._peg_._683 or 2042045_._3_._peg_._985) and 2042045_._3_._peg_._679.
- CoA + H+ + hexadecanoyl-acp ⇌ Palmitoyl-CoA + ACP in the cytosol. [Acyl-carrier-protein] acetyltransferase, encoded by 2042045_._3_._peg_._681.
- H+ + Malonyl-CoA + ACP ⇌ CoA + Malonyl-acyl-carrierprotein- in the cytosol. Malonyl-CoA:[acyl-carrier-protein] S-malonyltransferase (EC 2.3.1.39, 2.3.1.85, 2.3.1.86), encoded by 2042045_._3_._peg_._681.
- Butyryl-ACP + Malonyl-acyl-carrierprotein- → CO2 + 3-Oxohexanoyl-[acp] + ACP in the cytosol. butyryl-[acyl-carrier protein]:malonyl-[acyl-carrier-protein] C-acyltransferase (decarboxylating) (EC 2.3.1.179, 2.3.1.180, 2.3.1.41), encoded by (2042045_._3_._peg_._683 or 2042045_._3_._peg_._985) and 2042045_._3_._peg_._679.
- Acetyl-CoA + ACP ⇌ CoA + Acetyl-ACP in the cytosol. acetyl-CoA:[acyl-carrier-protein] S-acetyltransferase (EC 2.3.1.179, 2.3.1.180, 2.3.1.38), encoded by (2042045_._3_._peg_._683 or 2042045_._3_._peg_._985) and 2042045_._3_._peg_._679.
- Malonyl-acyl-carrierprotein- + Acetyl-ACP → CO2 + Acetoacetyl-ACP + ACP in the cytosol. Acyl-[acyl-carrier-protein]:malonyl-[acyl-carrier-protein] C-acyltransferase (decarboxylating) (EC 2.3.1.179, 2.3.1.180, 2.3.1.41), encoded by (2042045_._3_._peg_._683 or 2042045_._3_._peg_._985) and 2042045_._3_._peg_._679.
- H+ + Hexanoyl-ACP + Malonyl-acyl-carrierprotein- → CO2 + 3-oxooctanoyl-acp + ACP in the cytosol. hexanoyl-[acyl-carrier protein]:malonyl-[acyl-carrier-protein] C-acyltransferase (decarboxylating) (EC 2.3.1.179, 2.3.1.180, 2.3.1.41), encoded by (2042045_._3_._peg_._683 or 2042045_._3_._peg_._985) and 2042045_._3_._peg_._679.
- Decanoyl-ACP + Malonyl-acyl-carrierprotein- → CO2 + 3-oxododecanoyl-acp + ACP in the cytosol. Decanoyl-[acyl-carrier protein]:malonyl-[acyl-carrier-protein] C-acyltransferase (decarboxylating) (EC 2.3.1.179, 2.3.1.180, 2.3.1.41), encoded by (2042045_._3_._peg_._683 or 2042045_._3_._peg_._985) and 2042045_._3_._peg_._679.
- Myristoyl-ACP + Malonyl-acyl-carrierprotein- → CO2 + 3-oxohexadecanoyl-acp + ACP in the cytosol. Tetradecanoyl-[acyl-carrier protein]:malonyl-[acyl-carrier-protein] C-acyltransferase (decarboxylating) (EC 2.3.1.179, 2.3.1.180, 2.3.1.41), encoded by (2042045_._3_._peg_._683 or 2042045_._3_._peg_._985) and 2042045_._3_._peg_._679.
- Octanoyl-ACP + Malonyl-acyl-carrierprotein- → CO2 + 3-oxodecanoyl-acp + ACP in the cytosol. Octanoyl-[acyl-carrier protein]:malonyl-[acyl-carrier-protein] C-acyltransferase (decarboxylating) (EC 2.3.1.179, 2.3.1.180, 2.3.1.41), encoded by (2042045_._3_._peg_._683 or 2042045_._3_._peg_._985) and 2042045_._3_._peg_._679.
- NADH + 2 H+ + (2E)-Decenoyl-[acp] → NAD + Decanoyl-ACP in the cytosol. Decanoyl-[acyl-carrier protein]:malonyl-CoA C-acyltransferase(decarboxylating, oxoacyl- and enoyl-reducing) (EC 1.3.1.9, 2.3.1.86), encoded by 2042045_._3_._peg_._673.
- NADH + 2 H+ + But-2-enoyl-[acyl-carrier protein] → NAD + Butyryl-ACP in the cytosol. Butyryl-[acyl-carrier protein]:malonyl-CoA C-acyltransferase(decarboxylating, oxoacyl- and enoyl-reducing) (EC 1.3.1.9, 2.3.1.86), encoded by 2042045_._3_._peg_._673.
- NADH + H+ + (2E)-Octadecenoyl-[acp] ⇌ NAD + Stearoyl-[acyl-carrier protein] in the cytosol. rxn07579 (EC 1.3.1.-, 1.3.1.9), encoded by 2042045_._3_._peg_._673.
- NADH + H+ + (2E)-Octenoyl-[acp] → NAD + Octanoyl-ACP in the cytosol. Octanoyl-[acyl-carrier protein]:malonyl-CoA C-acyltransferase(decarboxylating, oxoacyl- and enoyl-reducing) (EC 1.3.1.9, 2.3.1.86), encoded by 2042045_._3_._peg_._673.
- NADH + H+ + (2E)-Hexadecenoyl-[acp] → NAD + hexadecanoyl-acp in the cytosol. Hexadecanoyl-[acyl-carrier protein]:malonyl-CoA C-acyltransferase(decarboxylating, oxoacyl- and enoyl-reducing) (EC 1.3.1.9, 2.3.1.86), encoded by 2042045_._3_._peg_._673.
- NADH + 2 H+ + (2E)-Tetradecenoyl-[acp] → NAD + Myristoyl-ACP in the cytosol. Tetradecanoyl-[acyl-carrier protein]:malonyl-CoA C-acyltransferase(decarboxylating, oxoacyl- and enoyl-reducing) (EC 1.3.1.9, 2.3.1.86), encoded by 2042045_._3_._peg_._673.
- NADH + H+ + (2E)-Hexenoyl-[acp] → NAD + Hexanoyl-ACP in the cytosol. Hexanoyl-[acyl-carrier protein]:malonyl-CoA C-acyltransferase(decarboxylating, oxoacyl- and enoyl-reducing) (EC 1.3.1.9, 2.3.1.86), encoded by 2042045_._3_._peg_._673.